Murein Biosynthesis in Ruminococcus gauvreauii DSM 19829
Subsystem of EMBL GEMs Ruminococcus gauvreauii DSM 19829, a genome-scale metabolic model of Ruminococcus gauvreauii DSM 19829. It holds 4 reactions and 4 genes.
The model file names no subsystems; reactions are grouped by the subsystem or pathway that their identifiers have in BiGG, VMH, KEGG or MetaCyc, so a group may be only a fragment of its pathway.

1. N-Acetylneuraminate pyruvate-lyase (ACNPLYS), EC 2.5.1.56
   N-Acetyl-D-mannosamine + H2O + Phosphoenolpyruvate => N-Acetylneuraminate + Phosphate  (cytosol)
   Genes: WP_028530101.1

2. Murein polymerizing transglycosylase (MPTG)
   2 Undecaprenyl-diphospho-N-acetylmuramoyl-(N-acetylglucosamine)-L-ala-D-glu-meso-2,6-diaminopimeloyl-D-ala-D-ala [cytosol] => 2 H+ [cytosol] + 2 Undecaprenyl diphosphate [cytosol] + Two linked disacharide pentapeptide murein units (uncrosslinked, middle of chain) [periplasm]
   Genes: WP_083963315.1

3. Murein crosslinking transpeptidase 1A:(A2pm->D-ala) (periplasm) (MCTP1App)
   Two linked disacharide pentapeptide murein units (uncrosslinked, middle of chain) => D-Alanine + Two disacharide linked murein units, pentapeptide crosslinked tetrapeptide (A2pm->D-ala) (middle of chain)  (periplasm)
   Genes: WP_028529658.1

4. Murein D,D-carboxypeptidase (murein5px4p) (periplasm) (MDDCP1pp), EC 3.4.16.4
   H2O + Two disacharide linked murein units, pentapeptide crosslinked tetrapeptide (A2pm->D-ala) (middle of chain) => D-Alanine + Two disacharide linked murein units, tetrapeptide corsslinked tetrapeptide (A2pm->D-ala) (middle of chain)  (periplasm)
   Genes: WP_049898308.1

Genes: WP_028530101.1, WP_028529658.1, WP_049898308.1, WP_083963315.1